One subsystem of 1177117.3 (emmamglass/ProbioticsAndWomensHealth), a genome-scale metabolic model of Vreelandella stevensii S18214: 14 reactions and 15 genes.
The model file names no subsystems; reactions are grouped by the subsystem or pathway that their identifiers have in BiGG, VMH, KEGG or MetaCyc, so a group may be only a fragment of its pathway.
The model names genes by KEGG entries, such as now:GBF35_11770. These are probably homologs, not this organism's own genes.

reaction | equation | compartment | EC | gene rule | PMID
D-Glucoside glucohydrolase | D-Glucoside + H2O ⇌ ROH + D-Glucose | cytosol | 3.2.1.21 | now:GBF35_11770 or noa:BKM31_32915 or lxy:O159_27230 | -
Cellobiose Glucohydrolase | CELB + H2O ⇌ 2 beta-D-Glucose | cytosol | 3.2.1.21 | now:GBF35_11770 or noa:BKM31_32915 or lxy:O159_27230 | -
Beta-Fructofuranosidase | 6-Phosphosucrose + H2O ⇌ D-glucose-6-phosphate + D-Fructose | cytosol | 3.2.1.26 | kpj:N559_3834 | -
Sucrose:Phosphate Alpha-D-Glucosyltransferase | Sucrose + Phosphate ⇌ D-Fructose + Glucose-1-phosphate | cytosol | 2.4.1.7 | hsi:BOX17_03585 | -
UDP glucuronic epimerase | UDPglucuronate ⇌ UDPgalacturonate | cytosol | 5.1.3.6 | neu:NE2277 or deo:CAY53_10930 | -
maltose glucohydrolase | Maltose + H2O ⇌ 2 ALPHA-D-GLUCOSE | cytosol | 3.2.1.20 | hhh:CLM76_13410 or hhh:CLM76_13380 | -
Maltose-6'-phosphate 6-phosphoglucohydrolase | maltose-6-phosphate + H2O ⇌ ALPHA-D-GLUCOSE + 6-O-phosphonato-alpha-D-glucopyranose | cytosol | 3.2.1.122 | elp:P12B_c3817 | -
Alpha,Alpha-Trehalose-6-Phosphate Phosphoglucohydrolase | Trehalose 6-phosphate + H2O ⇌ ALPHA-D-GLUCOSE + 6-O-phosphonato-alpha-D-glucopyranose | cytosol | 3.2.1.122 | elp:P12B_c3817 | -
R06088 | H2O + Sucrose ⇌ FRUCTOSE + ALPHA-D-GLUCOSE | cytosol | 3.2.1.20, 3.2.1.26, 3.2.1.48 | kpj:N559_3834 or hhh:CLM76_13410 or hhh:CLM76_13380 | -
Hexokinase | ATP + FRUCTOSE ⇌ ADP + H+ + 6-O-phosphonato-beta-D-fructofuranose | cytosol | 2.7.1.1, 2.7.1.4 | haxi:HAALTHF_42670n or hhh:CLM76_13520 | -
beta-D-Glucose 1-phosphate 1,6-phosphomutase | beta-D-Glucose 1-phosphate ⇌ beta-D-Glucose 6-phosphate | cytosol | 5.4.2.6 | mxa:MXAN_2697 | -
rxn11965 | TRHL + Protein N-pros-phosphohistidine ⇌ Trehalose 6-phosphate + Protein histidine | cytosol | 2.7.1.69 | rpy:Y013_08670 | -
Protein-N(pai)-phosphohistidine:sugar N(pai)-phosphotransferase | Maltose + Protein N-pros-phosphohistidine ⇌ maltose-6-phosphate + Protein histidine | cytosol | 2.7.1.69 | rpy:Y013_08670 | -
Sucrose-Phosphatase | H2O + 6-Phosphosucrose → Phosphate + Sucrose | cytosol | 3.1.3.24 | nwa:Nwat_2809 | -

Subsystem: Starch and sucrose metabolism